Cardiolipin Biosynthesis CL(10:0/12:0/15:1(9Z)/23:1(9Z)) (SMP0003001, PW003799)

Organism: Saccharomyces cerevisiae
Category: Metabolite Pathway / Metabolic

Reactions and transport:
1. Hydrogen Ion + Glycerone phosphate + NADPH => NADP + Glycerol 3-phosphate
2. (2E)-Hexadecenoyl-CoA + Glycerol 3-phosphate => Coenzyme A + 1-palmitoylglycerol 3-phosphate; enzyme: Glycerol-3-phosphate O-acyltransferase (GPT2, SCT1)
3. Palmityl-CoA + 1-palmitoylglycerol 3-phosphate => Coenzyme A + PA(10:0/12:0); enzyme: oleoyl-CoA: lysophosphatidate acyltransferase (LOA1, ALE1, TGL4, SLC1, TGL5)
4. Transport: PA(10:0/12:0) [Endoplasmic Reticulum] => PA(10:0/12:0) [Mitochondrial Outer Membrane]; transporter: ERMES COMPLEX (MMM1, MDM12, MDM10, MDM34)
5. Transport: PA(10:0/12:0) [Mitochondrial Outer Membrane] => PA(10:0/12:0) [Inner Membrane]; transporter: Ups1/Mdm35p heterodimer (UPS1, MDM35)
6. PA(10:0/12:0) + Cytidine triphosphate + Hydrogen Ion => CDP-DG(10:0/12:0) + Pyrophosphate; enzyme: Phosphatidate cytidylyltransferase (CDS1, TAM41); EC 2.7.7.41
7. CDP-DG(10:0/12:0) + Glycerol 3-phosphate => Cytidine monophosphate + PGP(16:0/16:0) + Hydrogen Ion; enzyme: CDP-diacylglycerol--glycerol-3-phosphate 3-phosphatidyltransferase (PGS1); EC 2.7.8.5
8. Water + PGP(16:0/16:0) => PG(16:0/16:0) + Phosphate; enzyme: Phosphatidylglycerophosphatase GEP4, mitochondrial (GEP4); EC 3.1.3.27
9. PG(16:0/16:0) + CDP-DG(15:1(9Z)/23:1(9Z)) => Cytidine monophosphate + Hydrogen Ion + CL(10:0/12:0/15:1(9Z)/23:1(9Z)); enzyme: Cardiolipin synthase (CMP-forming) (CRD1); EC 2.7.8.41
10. CL(10:0/12:0/15:1(9Z)/23:1(9Z)) => CL(10:0/12:0/15:1(9Z)/23:1(9Z)) (the change is not specified)
11. CL(10:0/12:0/15:1(9Z)/23:1(9Z)) => 1-MLCL(0:0/16:0/16:0/16:0); enzyme: lipase Cldp1 (CENPK1137D_3078)
12. 1-MLCL(0:0/16:0/16:0/16:0) => 2-MLCL(16:0/16:0/16:0/0:0)
13. 2-MLCL(16:0/16:0/16:0/0:0) => 2-MLCL(16:0/16:0/16:0/0:0) (the change is not specified)
14. 2-MLCL(16:0/16:0/16:0/0:0) => CL(10:0/12:0/15:1(9Z)/23:1(9Z)); enzyme: transacylase Taz1p (CENPK1137D_1833)

Proteins:
Glycerol-3-phosphate O-acyltransferase 2 (GPT2, P36148); Glycerol-3-phosphate O-acyltransferase 1 (SCT1, P32784); acyl-CoA:lyso-phospholipid acyltransferase (ALE1, Q08548); Probable 1-acyl-sn-glycerol-3-phosphate acyltransferase (SLC1, P33333); Lipase 4 (TGL4, P36165); Lysophosphatidic acid:oleoyl-CoA acyltransferase 1 (LOA1, Q06508); Lipase 5 (TGL5, Q12043); CDP-diacylglycerol--glycerol-3-phosphate 3-phosphatidyltransferase (PGS1, P25578); Phosphatidate cytidylyltransferase, mitochondrial (TAM41, P53230); Phosphatidylglycerophosphatase GEP4, mitochondrial (GEP4, P38812); Protein UPS1, mitochondrial (UPS1, Q05776); Mitochondrial distribution and morphology protein 34 (MDM34, P53083); Phosphatidate cytidylyltransferase (CDS1, P38221); Mitochondrial distribution and morphology protein 35 (MDM35, O60200); Maintenance of mitochondrial morphology protein 1 (MMM1, P41800); Mitochondrial distribution and morphology protein 10 (MDM10, P18409); Mitochondrial distribution and morphology protein 12 (MDM12, Q92328); Cardiolipin synthase (CMP-forming) (CRD1, Q07560); lipase Cldp1 (CENPK1137D_3078, N1P9W4); transacylase Taz1p (CENPK1137D_1833, N1NWI7)

Metabolites:
(2E)-Hexadecenoyl-CoA; 1-MLCL(0:0/16:0/16:0/16:0); 1-palmitoylglycerol 3-phosphate; 2-MLCL(16:0/16:0/16:0/0:0); CDP-DG(10:0/12:0); CDP-DG(15:1(9Z)/23:1(9Z)); CL(10:0/12:0/15:1(9Z)/23:1(9Z)); Coenzyme A; Cytidine monophosphate; Cytidine triphosphate; Glycerol 3-phosphate; Glycerone phosphate; Hydrogen Ion; NADP; NADPH; PA(10:0/12:0); PG(16:0/16:0); PGP(16:0/16:0); Palmityl-CoA; Phosphate; Pyrophosphate; Water

Summary:
The biosynthesis of cardiolipin (CL) begins in the endoplasmic reticulum. Glycerone phosphate interacts with an NADPH resulting in the release of NADP and glycerol 3-phosphate. Glycerol 3-phosphate reacts with glycerol-3-phosphate O-acyltransferase resulting in the release of 1-acyl-sn-glycerol 3-phosphate (lysophosphatidic acid or LysoPA). The resulting compound reacts with an acyl-CoA via lysophosphatidate acyltransferase, resulting in the release of a phosphatidic acid (PA or 1,2-diacyl-sn-glycerol 3-phosphate). Phosphatidic acid is transported to the mitochondrial outer membrane. Once in, it gets transported into the mitochondrial inner membrane. The phosphatidic acid reacts with cytidine triphosphate through a phosphatidate cytidyltransferase resulting in the release of a CDP-diacylglycerol (CDP-DG). The resulting compound reacts with a glycerol 3-phosphate through a CDP-diacylglycerol-glycerol-3-phosphate 3-phosphatidyltransferase resulting in the release of cytidine monophosphate and phosphatidylglycerophosphate (PGP). PGP reacts with phosphatidylglycerophosphatase GEP4 resulting in the release of phosphatidylglycerol (PG). PG reacts with a CDP-DG through a cardiolipin synthase resulting in the release of CL and cytidine monophosphate. Cardiolipin remodelling begins with the removal of an acyl chain to form 1-monolysocardiolipin (1-MLCL) via the lipase Cld1p. This is followed by the enzyme Taz1p transferring an acyl chain from a phospholipid (e.g. phosphatidylcholine) to reform cardiolipin.

References:
PMID 8196651, PMID 7961476, PMID 15210723, PMID 7476212, PMID 8789261, PMID 9169874, PMID 11544256, PMID 8196765, PMID 24374639, PMID 7608137, PMID 1332308, PMID 8972579, PMID 8203164